A KEGG organism pathway
Organism: Paraburkholderia sp. DD10 (Prokaryotes > Bacteria > Betaproteobacteria > Paraburkholderia)
Derived from the reference map by orthology, which does not show that the pathway is active here.
Only part of this genome's gene assignments is listed here.

[Reaction sequence 1 (genes listed for only part of it)]
1. Glycine + Lipoylprotein => [Protein]-S8-aminomethyldihydrolipoyllysine + CO2. Reaction R03425.
2. [Protein]-S8-aminomethyldihydrolipoyllysine + Tetrahydrofolate <=> Dihydrolipoylprotein + 5,10-Methylenetetrahydrofolate + Ammonia (R04125, EC 2.1.2.10). Catalysed by glycine cleavage system T protein (aminomethyltransferase): gcvT (ACOCG7_30235).
3. Dihydrolipoylprotein <=> Lipoylprotein. Dihydrolipoylprotein + NAD+ <=> Lipoylprotein + NADH + H+ (R03815, EC 1.8.1.4). Catalysed by dihydrolipoyl dehydrogenase: lpdA (ACOCG7_18225), lpdA (ACOCG7_23520).
4. From the substrate of step 2: Glycine + Tetrahydrofolate => Ammonia + 5,10-Methylenetetrahydrofolate. Glycine + Tetrahydrofolate + NAD+ <=> 5,10-Methylenetetrahydrofolate + Ammonia + CO2 + NADH + H+ (R01221, EC 1.4.1.27). Catalysed by dihydrolipoyl dehydrogenase: lpdA; glycine cleavage system T protein (aminomethyltransferase): gcvT.

[Further reactions]
  Pyruvate + Thiamin diphosphate => 2-(alpha-Hydroxyethyl)thiamine diphosphate. Pyruvate + Thiamin diphosphate <=> 2-(alpha-Hydroxyethyl)thiamine diphosphate + CO2 (R00014, EC 1.2.4.1). Catalysed by pyruvate dehydrogenase E1 component: aceE (ACOCG7_18215), mdeB (ACOCG7_30675).
  2-(alpha-Hydroxyethyl)thiamine diphosphate + Enzyme N6-(lipoyl)lysine <=> [Dihydrolipoyllysine-residue acetyltransferase] S-acetyldihydrolipoyllysine + Thiamin diphosphate (R03270, EC 1.2.4.1). Catalysed by pyruvate dehydrogenase E1 component: aceE, mdeB.
  Enzyme N6-(dihydrolipoyl)lysine <=> Enzyme N6-(lipoyl)lysine. Enzyme N6-(dihydrolipoyl)lysine + NAD+ <=> Enzyme N6-(lipoyl)lysine + NADH + H+ (R07618, EC 1.8.1.4). Catalysed by dihydrolipoyl dehydrogenase: lpdA.
  Links Thiamin diphosphate + 3-Methyl-2-oxobutanoic acid and 2-Methyl-1-hydroxypropyl-ThPP. 3-Methyl-2-oxobutanoic acid + Thiamin diphosphate <=> 2-Methyl-1-hydroxypropyl-ThPP + CO2 (R07599, EC 1.2.4.4). Catalysed by 2-oxoisovalerate dehydrogenase E1 component subunit alpha: pdhA (ACOCG7_13665).
  Links 2-Methyl-1-hydroxypropyl-ThPP + Enzyme N6-(lipoyl)lysine and Thiamin diphosphate + [Dihydrolipoyllysine-residue (2-methylpropanoyl)transferase] S-(2-methylpropanoyl)dihydrolipoyllysine. 2-Methyl-1-hydroxypropyl-ThPP + Enzyme N6-(lipoyl)lysine <=> [Dihydrolipoyllysine-residue (2-methylpropanoyl)transferase] S-(2-methylpropanoyl)dihydrolipoyllysine + Thiamin diphosphate (R07600, EC 1.2.4.4). Catalysed by 2-oxoisovalerate dehydrogenase E1 component subunit alpha: pdhA.
  Links Thiamin diphosphate + 4-Methyl-2-oxopentanoate and 3-Methyl-1-hydroxybutyl-ThPP. 4-Methyl-2-oxopentanoate + Thiamin diphosphate <=> 3-Methyl-1-hydroxybutyl-ThPP + CO2 (R07601, EC 1.2.4.4). Catalysed by 2-oxoisovalerate dehydrogenase E1 component subunit alpha: pdhA.
  Links 3-Methyl-1-hydroxybutyl-ThPP + Enzyme N6-(lipoyl)lysine and Thiamin diphosphate + [Dihydrolipoyllysine-residue (2-methylpropanoyl)transferase] S-(3-methylbutanoyl)dihydrolipoyllysine. 3-Methyl-1-hydroxybutyl-ThPP + Enzyme N6-(lipoyl)lysine <=> [Dihydrolipoyllysine-residue (2-methylpropanoyl)transferase] S-(3-methylbutanoyl)dihydrolipoyllysine + Thiamin diphosphate (R07602, EC 1.2.4.4). Catalysed by 2-oxoisovalerate dehydrogenase E1 component subunit alpha: pdhA.
  Links Thiamin diphosphate + (S)-3-Methyl-2-oxopentanoic acid and 2-Methyl-1-hydroxybutyl-ThPP. (S)-3-Methyl-2-oxopentanoic acid + Thiamin diphosphate <=> 2-Methyl-1-hydroxybutyl-ThPP + CO2 (R07603, EC 1.2.4.4). Catalysed by 2-oxoisovalerate dehydrogenase E1 component subunit alpha: pdhA.
  Links 2-Methyl-1-hydroxybutyl-ThPP + Enzyme N6-(lipoyl)lysine and Thiamin diphosphate + [Dihydrolipoyllysine-residue (2-methylpropanoyl)transferase] S-(2-methylbutanoyl)dihydrolipoyllysine. 2-Methyl-1-hydroxybutyl-ThPP + Enzyme N6-(lipoyl)lysine <=> [Dihydrolipoyllysine-residue (2-methylpropanoyl)transferase] S-(2-methylbutanoyl)dihydrolipoyllysine + Thiamin diphosphate (R07604, EC 1.2.4.4). Catalysed by 2-oxoisovalerate dehydrogenase E1 component subunit alpha: pdhA.
  [Dihydrolipoyllysine-residue succinyltransferase] S-glutaryldihydrolipoyllysine => Enzyme N6-(dihydrolipoyl)lysine + Glutaryl-CoA. Glutaryl-CoA + Enzyme N6-(dihydrolipoyl)lysine <=> CoA + [Dihydrolipoyllysine-residue succinyltransferase] S-glutaryldihydrolipoyllysine (R02571, EC 2.3.1.61). Catalysed by 2-oxoglutarate dehydrogenase E2 component (dihydrolipoamide succinyltransferase): odhB (ACOCG7_23525).
  [Dihydrolipoyllysine-residue succinyltransferase] S-succinyldihydrolipoyllysine => Succinyl-CoA + Enzyme N6-(dihydrolipoyl)lysine. Succinyl-CoA + Enzyme N6-(dihydrolipoyl)lysine <=> CoA + [Dihydrolipoyllysine-residue succinyltransferase] S-succinyldihydrolipoyllysine (R02570, EC 2.3.1.61). Catalysed by 2-oxoglutarate dehydrogenase E2 component (dihydrolipoamide succinyltransferase): odhB.

The pathway described above: Lipoic acid metabolism - Paraburkholderia sp. DD10
KEGG pathway padd00785
Class: Metabolism > Metabolism of cofactors and vitamins
